Fatty acid elongation in Zunongwangia profunda (strain DSM 18752 / CCTCC AB 206139 / SM-A87)
Subsystem of Path2Models BMID000000141111, a genome-scale metabolic model of Zunongwangia profunda (strain DSM 18752 / CCTCC AB 206139 / SM-A87). It holds 13 reactions and 5 genes.
The model assigns no subsystems; reactions are grouped by the KEGG pathway of their KEGG reaction, so a group may be only a fragment of its pathway. Arrows are two-way because the pipeline did not curate directions.

1. butanoyl-CoA:acetyl-CoA C-butanoyltransferase, EC 2.3.1.155, 2.3.1.16, 2.3.1.9
   CoA + 3-oxohexanoyl-CoA <-> acetyl-CoA(4-) + butanoyl-CoA  (intracellular)
   Genes: ZPR_RS12320 or ZPR_RS11720

2. Hexanoyl-CoA:acetyl-CoA C-acyltransferase, EC 2.3.1.155, 2.3.1.16, 2.3.1.9
   CoA + 3-oxooctanoyl-CoA <-> acetyl-CoA(4-) + hexanoyl-CoA  (intracellular)
   Genes: ZPR_RS11720

3. Octanoyl-CoA:acetyl-CoA C-acyltransferase, EC 2.3.1.155, 2.3.1.16, 2.3.1.9
   CoA + 3-oxodecanoyl-CoA <-> acetyl-CoA(4-) + octanoyl-CoA(4-)  (intracellular)
   Genes: ZPR_RS11720

4. Decanoyl-CoA:acetyl-CoA C-acyltransferase, EC 2.3.1.155, 2.3.1.16, 2.3.1.9
   CoA + 3-oxolauroyl-CoA <-> acetyl-CoA(4-) + decanoyl-CoA  (intracellular)
   Genes: ZPR_RS11720

5. Lauroyl-CoA:acetyl-CoA C-acyltransferase, EC 2.3.1.155, 2.3.1.16, 2.3.1.9
   CoA + 3-oxotetradecanoyl-CoA <-> acetyl-CoA(4-) + lauroyl-CoA(4-)  (intracellular)
   Genes: ZPR_RS11720

6. myristoyl-CoA:acetylCoA C-myristoyltransferase, EC 2.3.1.155, 2.3.1.16, 2.3.1.9
   CoA + 3-oxopalmitoyl-CoA(4-) <-> acetyl-CoA(4-) + myristoyl-CoA(4-)  (intracellular)
   Genes: ZPR_RS11720

7. (S)-hydroxyhexanoyl-CoA:NAD+ oxidoreductase, EC 1.1.1.211, 1.1.1.35
   H(+) + NADH(2-) + 3-oxohexanoyl-CoA <-> (S)-3-hydroxyhexanoyl-CoA + NAD(+)  (intracellular)
   Genes: ZPR_RS11725

8. (S)-hydroxyoctanoyl-CoA:NAD+ oxidoreductase, EC 1.1.1.211, 1.1.1.35
   H(+) + NADH(2-) + 3-oxooctanoyl-CoA <-> (S)-3-hydroxyoctanoyl-CoA + NAD(+)  (intracellular)
   Genes: ZPR_RS11725

9. (S)-hydroxydecanoyl-CoA:NAD+ oxidoreductase, EC 1.1.1.211, 1.1.1.35
   H(+) + NADH(2-) + 3-oxodecanoyl-CoA <-> (S)-3-hydroxydecanoyl-CoA + NAD(+)  (intracellular)
   Genes: ZPR_RS11725

10. (S)-3-hydroxydodecanoyl-CoA:NAD+ oxidoreductase, EC 1.1.1.211, 1.1.1.35
   H(+) + NADH(2-) + 3-oxolauroyl-CoA <-> (S)-3-hydroxylauroyl-CoA + NAD(+)  (intracellular)
   Genes: ZPR_RS11725

11. (S)-3-Hydroxytetradecanoyl-CoA:NAD+ oxidoreductase, EC 1.1.1.211, 1.1.1.35
   H(+) + NADH(2-) + 3-oxotetradecanoyl-CoA <-> (S)-3-hydroxytetradecanoyl-CoA + NAD(+)  (intracellular)
   Genes: ZPR_RS11725

12. (S)-3-Hydroxyhexadecanoyl-CoA:NAD+ oxidoreductase, EC 1.1.1.211, 1.1.1.35
   H(+) + NADH(2-) + 3-oxopalmitoyl-CoA(4-) <-> NAD(+) + (S)-3-hydroxypalmitoyl-CoA  (intracellular)
   Genes: ZPR_RS11725

13. Palmitoyl-CoA hydrolase, EC 3.1.2.2, 3.1.2.22
   H2O + palmitoyl-CoA <-> H(+) + palmitate + CoA  (intracellular)
   Genes: ZPR_RS09195 or ZPR_RS11735

Genes: ZPR_RS12320, ZPR_RS11720, ZPR_RS11725, ZPR_RS09195, ZPR_RS11735